One subsystem of AGORA2 Bacteroides sp 3 2 5, a genome-scale metabolic model of Bacteroides sp 3 2 5, version 2.01: 11 reactions and 11 genes.

1. acyl-carrier protein synthase, EC 2.7.8.7
   apoprotein + CoA => acyl carrier protein + H+ + adenosine 3,5-bismonophosphate(4-)  (cytosol)
   MetaNetX MNXR81542

2. 3-methyl-2-oxobutanoate hydroxymethyltransferase, EC 2.1.2.11
   3-methyl-2-oxobutanoate + H2O + 5,10-Methylenetetrahydrofolate => 2-Dehydropantoate + 5,6,7,8-Tetrahydrofolate  (cytosol)
   Genes: 457392.3.2365.peg
   MetaNetX MNXR3626

3. 2-dehydropantoate 2-reductase, EC 1.1.1.169
   2-Dehydropantoate + H+ + NADPH => NADP+ + (R)-Pantoate  (cytosol)
   Genes: 457392.3.1125.peg

4. pantothenate synthase, EC 6.3.2.1
   beta-alanine + ATP + (R)-Pantoate => AMP + H+ + (R)-Pantothenate + Diphosphate  (cytosol)
   Genes: 457392.3.1546.peg
   MetaNetX MNXR4088

5. Pantothenate Kinase, EC 2.7.1.33
   ATP + (R)-Pantothenate => D-4-Phosphopantothenate + ADP + H+  (cytosol)
   Genes: 457392.3.1479_9.peg
   Rhea 16376; KEGG R03018; MetaNetX MNXR103050

6. Phosphopantothenate-Cysteine Ligase, EC 6.3.2.-, 6.3.2.5
   D-4-Phosphopantothenate + ATP + L-cysteine => N-((R)-4-Phosphopantothenoyl)-L-cysteine + AMP + H+ + Diphosphate  (cytosol)
   Genes: 457392.3.peg.1716
   Rhea 25159; KEGG R04230; MetaNetX MNXR103120

7. Phosphopantothenoylcysteine Decarboxylase, EC 4.1.1.36
   N-((R)-4-Phosphopantothenoyl)-L-cysteine + H+ => CO2 + Pantetheine 4-phosphate  (cytosol)
   Genes: 457392.3.1716.peg
   Rhea 16796; KEGG R03269; MetaNetX MNXR103098

8. Phosphopantetheine Adenylyltransferase (Ec 2.7.7.3)
   ATP + H+ + Pantetheine 4-phosphate => Dephospho-CoA + Diphosphate  (cytosol)
   Genes: 457392.3.1158_15.peg or 457392.3.1299_16.peg or 457392.3.2461_16.peg or 457392.3.796_16.peg
   MetaNetX MNXR4514

9. Dephospho Coenzyme A Kinase, EC 2.7.1.24
   ATP + Dephospho-CoA => ADP + CoA + H+  (cytosol)
   Genes: 457392.3.1354_12.peg
   Rhea 18248; KEGG R00130; MetaNetX MNXR97762

10. ATP:Pantothenate 4-Phosphotransferase, EC 2.7.1.33
   ATP + pantetheine <=> ADP + H+ + Pantetheine 4-phosphate  (cytosol)
   Genes: 457392.3.1479_9.peg
   MetaNetX MNXR5843

11. (R)-4-Phosphopantothenate:L-Cysteine Ligase Ec:6.3.2.5
   D-4-Phosphopantothenate + CTP + L-cysteine => N-((R)-4-Phosphopantothenoyl)-L-cysteine + CMP + H+ + Diphosphate  (cytosol)
   Genes: 457392.3.1716.peg
   MetaNetX MNXR4400

Genes: 457392.3.1354_12.peg, 457392.3.1125.peg, 457392.3.2365.peg, 457392.3.1546.peg, 457392.3.1479_9.peg, 457392.3.1716.peg, 457392.3.peg.1716, 457392.3.1158_15.peg, 457392.3.1299_16.peg, 457392.3.2461_16.peg, 457392.3.796_16.peg

Subsystem: CoA synthesis